Cardiolipin Biosynthesis CL(8:0/12:0/16:0/a-21:0) (SMP0227112)

Organism: Homo sapiens
Category: Metabolite Pathway / Metabolic

Reactions among these elements
1. Dihydroxyacetone phosphate + NADH => Glycerol 3-phosphate + NAD; enzyme: Glycerol-3-phosphate dehydrogenase [NAD(+)], cytoplasmic (GPD1)
2. Octanoyl-CoA + Glycerol 3-phosphate => Coenzyme A + LysoPA(8:0/0:0); enzyme: Glycerol-3-phosphate acyltransferase (GPAM)
3. LysoPA(8:0/0:0) + Lauroyl-CoA => Coenzyme A + PA(8:0/12:0); enzyme: 1-Acyl-sn-glycerol-3-phosphate acyltransferase epsilon

Proteins
Glycerol-3-phosphate dehydrogenase [NAD(+)], cytoplasmic (GPD1, P21695); 1-Acyl-sn-glycerol-3-phosphate acyltransferase epsilon (AGPAT5, Q9NUQ2); Phosphatidate cytidylyltransferase 2 (CDS2, O95674); CDP-diacylglycerol--glycerol-3-phosphate 3-phosphatidyltransferase, mitochondrial (PGS1, Q32NB8); Phosphatidylglycerophosphatase and protein-tyrosine phosphatase 1 (PTPMT1, Q8WUK0); Cardiolipin synthase (CRLS1, Q9UJA2); Glycerol-3-phosphate acyltransferase

Genes in the diagram
GPAM

Metabolites
Coenzyme A; Cytidine monophosphate; Cytidine triphosphate; Dihydroxyacetone phosphate; Glycerol 3-phosphate; Hydrogen Ion; Lauroyl-CoA; LysoPA(8:0/0:0); NAD; NADH; Octanoyl-CoA; PA(8:0/12:0); PG(16:0/16:0); Phosphate; Pyrophosphate; Water

Summary
Cardiolipin (CL) is an important component of the inner mitochondrial membrane where it constitutes about 20% of the total lipid composition. It is essential for the optimal function of numerous enzymes that are involved in mitochondrial energy metabolism (Wikipedia). Cardiolipin biosynthesis occurs mainly in the mitochondria, but there also exists an alternative synthesis route for CDP-diacylglycerol that takes place in the endoplasmic reticulum. This second route may supplement this pathway. All membrane-localized enzymes are coloured dark green in the image. First, dihydroxyacetone phosphate (or glycerone phosphate) from glycolysis is used by the cytosolic enzyme glycerol-3-phosphate dehydrogenase [NAD(+)] to synthesize sn-glycerol 3-phosphate. Second, the mitochondrial outer membrane enzyme glycerol-3-phosphate acyltransferase esterifies an acyl-group to the sn-1 position of sn-glycerol 3-phosphate to form 1-acyl-sn-glycerol 3-phosphate (lysophosphatidic acid or LPA). Third, the enzyme 1-acyl-sn-glycerol-3-phosphate acyltransferase converts LPA into phosphatidic acid (PA or 1,2-diacyl-sn-glycerol 3-phosphate) by esterifying an acyl-group to the sn-2 position of the glycerol backbone. PA is then transferred to the inner mitochondrial membrane to continue cardiolipin synthesis. Fourth, magnesium-dependent phosphatidate cytidylyltransferase catalyzes the conversion of PA into CDP-diacylglycerol. Fifth, CDP-diacylglycerol--glycerol-3-phosphate 3-phosphatidyltransferase synthesizes phosphatidylglycerophosphate (PGP). Sixth, phosphatidylglycerophosphatase and protein-tyrosine phosphatase dephosphorylates PGP to form phosphatidylglycerol (PG). Last, cardiolipin synthase catalyzes the synthesis of cardiolipin by transferring a phosphatidyl group from a second CDP-diacylglycerol to PG. It requires a divalent metal cation cofactor.

References
PMID 16678169, PMID 21173190, PMID 22409430, PMID 18238778, PMID 16460752, PMID 24549054, PMID 7772607, PMID 14702039, PMID 17974005